AGORA2 Salmonella enterica subsp enterica serovar Enteritidis str 543463 22 17: Ubiquinone and other terpenoid-quinone biosynthesis
Organism: Salmonella enterica subsp enterica serovar Enteritidis str 543463 22 17
24 reactions and 18 genes.

1. oxidoreductase, EC 1.14.13.-
   2-Octaprenyl-3-methyl-6-methoxy-1,4-benzoquinone + NADPH + O2 -> H2O + NADP+ + 2-Octaprenyl-3-methyl-5-hydroxy-6-methoxy-1,4-benzoquinone  (cytosol)
   Genes: 984215.3.3454_16.peg
   MetaNetX MNXR60025

2. 3-demethylubiquinone-9 3-o-methyltransferase, EC 2.1.1.64
   S-Adenosyl-L-methionine + 2-Octaprenyl-3-methyl-5-hydroxy-6-methoxy-1,4-benzoquinone <-> S-Adenosyl-L-homocysteine + Ubiquinone-8  (cytosol)
   Genes: 984215.3.824_11.peg or 984215.3.824_11.peg or 984215.3.952_11.peg or 984215.3.952_11.peg
   MetaNetX MNXR85363

3. S-adenosylmethione:2-demthylmenaquinone methyltransferase (menaquinone 8)
   2-Demethylmenaquinone 8 + S-Adenosyl-L-methionine <-> S-Adenosyl-L-homocysteine + H+ + Menaquinone 8  (cytosol)
   Genes: 984215.3.2877.peg
   MetaNetX MNXR68360

4. S-adenosylmethione:2-demthylmenaquinole methyltransferase (menaquinone 8), EC 2.1.1.163
   2-Demethylmenaquinol 8 + S-Adenosyl-L-methionine -> S-Adenosyl-L-homocysteine + H+ + Menaquinol 8  (cytosol)
   MetaNetX MNXR710

5. Chorismate pyruvate lyase, EC 4.1.3.40
   chorismate -> 4-hydroxybenzoate + Pyruvate  (cytosol)
   Genes: 984215.3.1616_1.peg
   MetaNetX MNXR1161

6. Hydroxybenzoate octaprenyltransferase, EC 2.5.1.39
   4-hydroxybenzoate + all-trans-Octaprenyl diphosphate -> 3-Octaprenyl-4-hydroxybenzoate + Diphosphate  (cytosol)
   Genes: 984215.3.1615_4.peg
   MetaNetX MNXR55621

7. Octaprenyl-hydroxybenzoate decarboxylase, EC 4.1.1.-
   3-Octaprenyl-4-hydroxybenzoate + H+ -> 2-Octaprenylphenol + CO2  (cytosol)
   Genes: 984215.3.2885_6.peg
   MetaNetX MNXR3978

8. R04987, EC 1.14.13.-
   2-Octaprenylphenol + H+ + NADPH + O2 -> 2-Octaprenyl-6-hydroxyphenol + H2O + NADP+  (cytosol)
   Genes: 984215.3.2427.peg
   MetaNetX MNXR15867

9. 2-octaprenyl-6-hydroxyphenol methylase, EC 2.1.1.222, 2.1.1.64
   2-Octaprenyl-6-hydroxyphenol + S-Adenosyl-L-methionine -> 2-Octaprenyl-6-methoxyphenol + S-Adenosyl-L-homocysteine + H+  (cytosol)
   Genes: 984215.3.824_11.peg or 984215.3.824_11.peg or 984215.3.952_11.peg or 984215.3.952_11.peg
   MetaNetX MNXR3953

10. 2-octaprenyl-6-methoxyphenol hydroxylase, EC 1.14.13.-
   2-Octaprenyl-6-methoxyphenol + O2 -> 2-Octaprenyl-6-methoxy-1,4-benzoquinone + H2O  (cytosol)
   Genes: 984215.3.2428.peg
   MetaNetX MNXR80794

11. 2-octaprenyl-6-methoxyphenol hydroxylase (anaerobic), EC 1.14.13.-
   2-Octaprenyl-6-methoxyphenol + 2 ATP + 3 H2O + NAD+ -> 2-Octaprenyl-6-methoxy-1,4-benzoquinol + 2 ADP + 3 H+ + NADH + 2 phosphate  (cytosol)

12. 2-Octaprenyl-6-methoxy-benzoquinol methylase, EC 2.1.1.201
   2-Octaprenyl-6-methoxy-1,4-benzoquinol + S-Adenosyl-L-methionine -> 2-Octaprenyl-3-methyl-6-methoxy- 1,4-benzoquinol + S-Adenosyl-L-homocysteine + H+  (cytosol)
   MetaNetX MNXR69584

13. 2-Octaprenyl-3-methyl-6-methoxy-1,4-benzoquinol hydroxylase (anaerobic), EC 1.14.13.-
   2-Octaprenyl-3-methyl-6-methoxy- 1,4-benzoquinol + 2 ATP + 3 H2O + NAD+ -> 2-Octaprenyl-3-methyl-5-hydroxy-6-methoxy-1,4-benzoquinol + 2 ADP + 3 H+ + NADH + 2 phosphate  (cytosol)
   MetaNetX MNXR69587

14. 3-Dimethylubiquinonol 3-methyltransferase, EC 2.1.1.64
   2-Octaprenyl-3-methyl-5-hydroxy-6-methoxy-1,4-benzoquinol + S-Adenosyl-L-methionine -> S-Adenosyl-L-homocysteine + H+ + Ubiquinol-8  (cytosol)
   MetaNetX MNXR1632

15. 2-Octaprenylphenol hydroxylase (anaerobic)
   2-Octaprenylphenol + 2 ATP + 3 H2O + NAD+ -> 2-Octaprenyl-6-hydroxyphenol + 2 ADP + 3 H+ + NADH + 2 phosphate  (cytosol)
   MetaNetX MNXR3981

16. isochorismate synthase, EC 5.4.99.6
   chorismate <-> Isochorismate  (cytosol)
   Genes: 984215.3.2914.peg
   MetaNetX MNXR3070

17. 2-succinyl-5-enolpyruvyl-6-hydroxy-3-cyclohexene-1-carboxylic-acid synthase, EC 2.2.1.9
   2-Oxoglutarate + H+ + Isochorismate -> 2-Succinyl-5-enolpyruvyl-6-hydroxy-3-cyclohexene-1-carboxylate + CO2  (cytosol)
   Genes: 984215.3.2913.peg
   MetaNetX MNXR57284

18. 2-succinyl-6-hydroxy-2,4-cyclohexadiene-1-carboxylate synthase, EC 4.2.99.20
   2-Succinyl-5-enolpyruvyl-6-hydroxy-3-cyclohexene-1-carboxylate -> 2-Succinyl-6-hydroxy-2,4-cyclohexadiene-1-carboxylate + Pyruvate  (cytosol)
   Genes: 984215.3.2912.peg
   MetaNetX MNXR57288

19. O-succinylbenzoate-CoA synthase, EC 4.2.1.-
   2-Succinyl-6-hydroxy-2,4-cyclohexadiene-1-carboxylate -> H2O + o-Succinylbenzoate  (cytosol)
   Genes: 984215.3.2910.peg
   MetaNetX MNXR4945

20. o-succinylbenzoate-CoA ligase, EC 6.2.1.26
   ATP + CoA + o-Succinylbenzoate -> AMP + Diphosphate + O-Succinylbenzoyl-CoA  (cytosol)
   Genes: 984215.3.2909.peg
   MetaNetX MNXR4944

21. 1,4-dihydroxy-2-naphthoyl-CoA synthase
   H+ + O-Succinylbenzoyl-CoA -> 1,4-Dihydroxy-2-naphthoyl-CoA + H2O  (cytosol)
   Genes: SEEE2217_RS38160

22. 1,4-dihydroxy-2-naphthoyl-CoA hydrolase
   1,4-Dihydroxy-2-naphthoyl-CoA + H2O -> CoA + 1,4-Dihydroxy-2-naphthoate + H+  (cytosol)
   Genes: 984215.3.854.peg

23. 1,4-dihydroxy-2-naphthoate octaprenyltransferase
   1,4-Dihydroxy-2-naphthoate + all-trans-Octaprenyl diphosphate -> 2-Demethylmenaquinone 8 + CO2 + H+ + Diphosphate  (cytosol)
   Genes: 984215.3.2100.peg

24. naphthoate synthase, EC 4.1.3.36
   O-Succinylbenzoyl-CoA -> CoA + 1,4-Dihydroxy-2-naphthoate  (cytosol)
   Genes: 984215.3.2911.peg
   MetaNetX MNXR3857

Genes: 984215.3.3454_16.peg, 984215.3.2428.peg, 984215.3.2877.peg, 984215.3.1616_1.peg, 984215.3.2100.peg, SEEE2217_RS38160, 984215.3.824_11.peg, 984215.3.952_11.peg, 984215.3.1615_4.peg, 984215.3.2914.peg, 984215.3.854.peg, 984215.3.2427.peg, 984215.3.2911.peg, 984215.3.2885_6.peg, 984215.3.2913.peg, 984215.3.2912.peg, 984215.3.2909.peg, 984215.3.2910.peg